One subsystem of S1SBMLmodel (MolecularBioinformatics/NAD-GSMM), a genome-scale metabolic model of Homo sapiens: 17 reactions.

- Ammonia <-> H in the unknownCompartment1. NH4t3r ammonia transport via proton antiport, no gene assigned.
- <-> Acetate + H in the unknownCompartment1. ACt2r acetate reversible transport via proton symport, no gene assigned.
- 2-Hydroxybutanoic acid + H -> in the unknownCompartment1. 2HBt2 2-hydroxybutyrate cotransport with proton, no gene assigned.
- Citrate + H -> in the unknownCompartment1. r1088 Citrate transport, no gene assigned.
Boundary reactions, unknownCompartment1, leaves the system: Fumarate; Succinate; L-Citrulline; Propanoate; Choline; Isocitrate; Urea; Bilirubin; N-(L-Arginino)succinate; (S)-Malate; Oxaloacetate; 2-Oxoglutarate; 3-Mercaptolactate.

Subsystem: Boundary Conditions - Biomarkers